One subsystem of AGORA 1.03 Leuconostoc mesenteroides subsp. cremoris ATCC 19254, a genome-scale metabolic model of Leuconostoc mesenteroides subsp. cremoris ATCC 19254: 4 reactions and 1 gene.

- Glyceraldehyde 3-phosphate + proton + pyruvate -> carbon dioxide + 1-deoxy-D-xylulose 5-phosphate in the cytosol. 1-deoxy-D-xylulose 5-phosphate synthase (EC 2.2.1.7), no gene assigned.
- 2-trans,6-trans,10-trans-geranylgeranyl diphosphate(3-) + Isopentenyl diphosphate -> all-trans-Pentaprenyl diphosphate + Diphosphate in the cytosol. geranylgeranyltranstransferase (EC 2.5.1.81), encoded by 586220.3.peg.1519.
- Isopentenyl diphosphate + all-trans-Pentaprenyl diphosphate -> all-trans-Hexaprenyl diphosphate + Diphosphate in the cytosol. trans-pentaprenyltranstransferase (EC 2.5.1.-), encoded by 586220.3.peg.1519.
- all-trans-Hexaprenyl diphosphate + Isopentenyl diphosphate -> all-trans-Heptaprenyl diphosphate + Diphosphate in the cytosol. trans-hexaprenyltranstransferase (EC 2.5.1.-), encoded by 586220.3.peg.1519.

Subsystem: Terpenoid backbone biosynthesis